One subsystem of Path2Models BMID000000142675, a genome-scale metabolic model of Propionibacterium propionicum (strain F0230a): 18 reactions and 36 genes.
The model assigns no subsystems; reactions are grouped by the KEGG pathway of their KEGG reaction, so a group may be only a fragment of its pathway. Arrows are two-way because the pipeline did not curate directions.

1. D-fructose-1,6-bisphosphate D-glyceraldehyde-3-phosphate-lyase (glycerone-phosphate-forming), EC 4.1.2.13
   D-fructofuranose 1,6-bisphosphate(4-) <-> D-glyceraldehyde 3-phosphate + glycerone phosphate  (intracellular)
   Genes: HMPREF9154_0604 or HMPREF9154_0919 or HMPREF9154_3053

2. ATP:glycerone phosphotransferase, EC 2.7.1.29
   H(+) + ADP + glycerone phosphate <-> ATP + glycerone  (intracellular)
   Genes: HMPREF9154_0486 or HMPREF9154_0487 or HMPREF9154_0653 or HMPREF9154_2427

3. ATP:D-fructose-6-phosphate 1-phosphotransferase, EC 2.7.1.11
   H(+) + D-fructofuranose 1,6-bisphosphate(4-) + ADP <-> ATP + beta-D-fructofuranose 6-phosphate(2-)  (intracellular)
   Genes: HMPREF9154_0041 or HMPREF9154_1217 or HMPREF9154_1493

4. D-Fructose-1,6-bisphosphate 1-phosphohydrolase, EC 3.1.3.11
   H2O + D-fructofuranose 1,6-bisphosphate(4-) <-> beta-D-fructofuranose 6-phosphate(2-) + phosphate  (intracellular)
   Genes: HMPREF9154_0041 or HMPREF9154_1217 or HMPREF9154_1493

5. (S)-malate:NAD+ oxidoreductase, EC 1.1.1.299, 1.1.1.37, 1.1.1.38
   H(+) + NADH(2-) + oxaloacetate <-> NAD(+) + (S)-malate  (intracellular)
   Genes: HMPREF9154_2106

6. 3-Phospho-D-glycerate:NAD+ 2-oxidoreductase, EC 1.1.1.95
   H(+) + NADH(2-) + 3-phospho-hydroxypyruvate <-> 3-phospho-D-glycerate + NAD(+)  (intracellular)
   Genes: HMPREF9154_1390

7. 2-Phospho-D-glycerate 2,3-phosphomutase, EC 5.4.2.1, 5.4.2.4
   3-phospho-D-glycerate <-> 2-phospho-D-glycerate  (intracellular)
   Genes: HMPREF9154_0415 or HMPREF9154_0578 or HMPREF9154_0676 or HMPREF9154_1462 or HMPREF9154_1817

8. 2-phospho-D-glycerate hydro-lyase (phosphoenolpyruvate-forming), EC 4.2.1.11
   H2O + phosphoenolpyruvate <-> 2-phospho-D-glycerate  (intracellular)
   Genes: HMPREF9154_0592

9. 3-Phosphoserine:2-oxoglutarate aminotransferase, EC 2.6.1.52
   2-oxoglutarate + O-phospho-L-serine <-> 3-phospho-hydroxypyruvate + L-glutamate  (intracellular)
   Genes: HMPREF9154_0745

10. O-phospho-L-serine phosphohydrolase, EC 3.1.3.2, 3.1.3.26, 3.1.3.3, 3.1.3.8
   H2O + O-phospho-L-serine <-> L-serine + phosphate  (intracellular)
   Genes: HMPREF9154_2522

11. 5,10-Methylenetetrahydrofolate:glycine hydroxymethyltransferase, EC 2.1.2.1
   (6R)-5,10-methylenetetrahydrofolate + H2O + glycine <-> L-serine + (6S)-5,6,7,8-tetrahydrofolate  (intracellular)
   Genes: HMPREF9154_0694 or HMPREF9154_1901

12. 5,10-methylenetetrahydromethanopterin:glycine hydroxymethyltransferase, EC 2.1.2.-, 2.1.2.1
   H2O + glycine + 5,10-methylenetetrahydromethanopterin(3-) <-> L-serine + 5,6,7,8-tetrahydromethanopterin(3-)  (intracellular)
   Genes: HMPREF9154_0694

13. L-Serine:glyoxylate aminotransferase, EC 2.6.1.45
   L-serine + glyoxylate <-> glycine + 3-hydroxypyruvate  (intracellular)
   Genes: HMPREF9154_0694

14. acetyl-CoA:phosphate acetyltransferase, EC 2.3.1.8
   CoA + acetyl phosphate(2-) <-> acetyl-CoA(4-) + phosphate  (intracellular)
   Genes: HMPREF9154_0302

15. pyruvate:ferredoxin 2-oxidoreductase (CoA-acetylating), EC 1.2.7.-, 1.2.7.1
   H(+) + CO(2) + reduced ferredoxin + acetyl-CoA(4-) <-> CoA + oxidized ferredoxin + pyruvate  (intracellular)
   Genes: HMPREF9154_0326 or HMPREF9154_0327 or HMPREF9154_0328 or HMPREF9154_0644 or HMPREF9154_0645 or HMPREF9154_1491 or HMPREF9154_1580 or HMPREF9154_2102 or HMPREF9154_0751

16. ATP:pyruvate,water phosphotransferase, EC 2.7.9.2
   H2O + pyruvate + ATP <-> 2 H(+) + AMP + phosphoenolpyruvate + phosphate  (intracellular)
   Genes: HMPREF9154_3048 or HMPREF9154_1910

17. phosphate:oxaloacetate carboxy-lyase (adding phosphate;phosphoenolpyruvate-forming), EC 4.1.1.31
   H(+) + oxaloacetate + phosphate <-> CO(2) + H2O + phosphoenolpyruvate  (intracellular)
   Genes: HMPREF9154_0889

18. ATP:acetate phosphotransferase, EC 2.7.2.1, 2.7.2.15
   acetyl phosphate(2-) + ADP <-> acetate + ATP  (intracellular)
   Genes: HMPREF9154_0301

Subsystem: Methane metabolism